One subsystem of SRR9205703.asm1 (Gibbons-Lab/2021_microbiome_course_data), a genome-scale metabolic model of an organism or community that the file does not name: 15 reactions and 19 genes.
The model file names no subsystems; reactions are grouped by the subsystem or pathway that their identifiers have in BiGG, VMH, KEGG or MetaCyc, so a group may be only a fragment of its pathway.

- GTP + 3 H2O => 2 5 Diamino 6 hydroxy 4 5 phosphoribosylamino pyrimidine + Formate + 2 H+ + Diphosphate in the cytosol. GTP cyclohydrolase II, encoded by k141_62_145.
- ATP + GTP => AMP + Guanosine 3'-diphosphate 5'-triphosphate + H+ in the cytosol. ATP:GTP 3'-diphosphotransferase (EC 2.7.6.5), encoded by k141_62_196. Rhea 22088, 22089; KEGG R00429; MetaNetX MNXR100457.
- H2O + NMN => Phosphate + N Ribosylnicotinamide in the cytosol. Nicotinamide ribonucleotide phosphohydrolase, encoded by k141_42_264.
- Phosphate + N Ribosylnicotinamide <=> Nicotinamide + Alpha-D-Ribose 1-phosphate + H+ in the cytosol. Purine-nucleoside phosphorylase, encoded by k141_62_23.
- Nicotinate D-ribonucleoside + Phosphate <=> Nicotinate + Alpha-D-Ribose 1-phosphate + H+ in the cytosol. Nucleotide phosphatase, encoded by k141_62_23.
- Beta-Alanine + ATP + (R)-Pantoate => AMP + (R)-Pantothenate + Diphosphate + H+ in the cytosol. Pantothenate synthase, encoded by k141_38_178.
- D-4'-Phosphopantothenate + CTP + L-Cysteine => N-((R)-4-Phosphopantothenoyl)-L-cysteine + CMP + Diphosphate + H+ in the cytosol. Phosphopantothenate-cysteine ligase, encoded by k141_42_313.
- 4-(1-D-Ribitylamino)-5-aminouracil + 3,4-dihydroxy-2-butanone 4-phosphate => 6,7-Dimethyl-8-(1-D-ribityl)lumazine + 2 H2O + Phosphate in the cytosol. Riboflavin synthase, encoded by k141_42_227.
- Fe2+ + Staphyloferrin A <=> Iron bound extracellular staphyloferrin A in the extracellular space. Staphyloferrin A Mediated Iron Acquisition, encoded by k141_42_274.
- Fe2+ + Staphyloferrin B <=> Iron bound extracellular staphyloferrin B in the extracellular space. Staphyloferrin B Mediated Iron Acquisition, encoded by k141_42_274.
- 2 Superoxide anion + 2 H+ => Hydrogen peroxide + O2 in the cytosol. Superoxide dismutase, encoded by k141_42_356.
- Hydrogen peroxide + Reduced thioredoxin => 2 H2O + Oxidized thioredoxin in the cytosol. Hydrogen peroxide reductase (thioredoxin) (EC 1.11.1.15, 1.11.1.16), encoded by k141_42_41 or k141_62_153 or k141_62_36 or (k141_13_197 and k141_42_41) or (k141_42_41 and k141_62_36) or (k141_62_153 and k141_62_36) or (k141_62_193 and k141_62_36) or (k141_42_40 and k141_42_41 and k141_62_36). MetaNetX MNXR104815.
- GcvH N6-(lipoyl)lysine + Glycine + H+ => CO2 + S-Aminomethyldihydrolipoylprotein (gcvH) in the cytosol. Glycine-cleavage complex, encoded by k141_42_262 and k141_42_323.
- S-Aminomethyldihydrolipoylprotein (gcvH) + 5,6,7,8-Tetrahydrofolate => Dihydrolipolprotein (gcvH) + 5,10-Methylenetetrahydrofolate + Ammonium in the cytosol. Glycine cleavage complex, encoded by k141_2_208 and k141_42_323.
- Dihydrolipolprotein (gcvH) + NAD+ <=> GcvH N6-(lipoyl)lysine + H+ + NADH in the cytosol. Glycine-cleavage complex, encoded by k141_42_323 and k141_62_172.

Genes: k141_42_262, k141_42_323, k141_2_208, k141_62_172, k141_62_145, k141_62_196, k141_42_264, k141_62_23, k141_38_178, k141_42_313, k141_42_227, k141_42_274, k141_42_356, k141_42_41, k141_62_153, k141_62_36, k141_13_197, k141_62_193, k141_42_40

Subsystem: Cofactor and Prosthetic Group Metabolism